modelPP_Insulin (edkerk/pcSecYeastSpecies): Reactions with no subsystem (part 53 of 115)
Organism: Komagataella phaffii GS115
18082 reactions and 849 genes.

10743. THFGLUS_no_2_rvs_complex_formation
   PAS_chr4_0196_folding → THFGLUS_no_2_rvs_complex  (cytoplasm)

10744. THRAi_no_1_fwd_complex_formation
   PAS_chr4_0112_folding → THRAi_no_1_fwd_complex  (cytoplasm)

10745. THRD_L_no_2_fwd_complex_formation
   PAS_chr2-2_0408_folding → THRD_L_no_2_fwd_complex  (cytoplasm)

10746. THRS_no_1_fwd_complex_formation
   PAS_chr2-1_0269_folding → THRS_no_1_fwd_complex  (cytoplasm)

10747. THRTRS_no_1_fwd_complex_formation
   PAS_chr2-2_0238_folding → THRTRS_no_1_fwd_complex  (cytoplasm)

10748. TKT1_no_1_fwd_complex_formation
   PAS_chr1-4_0150_folding → TKT1_no_1_fwd_complex  (cytoplasm)

10749. TKT1_no_1_rvs_complex_formation
   PAS_chr1-4_0150_folding → TKT1_no_1_rvs_complex  (cytoplasm)

10750. TKT1_no_2_fwd_complex_formation
   PAS_chr3_0834_folding → TKT1_no_2_fwd_complex  (cytoplasm)

10751. TKT1_no_2_rvs_complex_formation
   PAS_chr3_0834_folding → TKT1_no_2_rvs_complex  (cytoplasm)

10752. TKT1_no_3_fwd_complex_formation
   PAS_chr3_0832_folding → TKT1_no_3_fwd_complex  (cytoplasm)

10753. TKT1_no_3_rvs_complex_formation
   PAS_chr3_0832_folding → TKT1_no_3_rvs_complex  (cytoplasm)

10754. TKT2_no_1_fwd_complex_formation
   PAS_chr1-4_0150_folding → TKT2_no_1_fwd_complex  (cytoplasm)

10755. TKT2_no_1_rvs_complex_formation
   PAS_chr1-4_0150_folding → TKT2_no_1_rvs_complex  (cytoplasm)

10756. TKT2_no_2_fwd_complex_formation
   PAS_chr3_0834_folding → TKT2_no_2_fwd_complex  (cytoplasm)

10757. TKT2_no_2_rvs_complex_formation
   PAS_chr3_0834_folding → TKT2_no_2_rvs_complex  (cytoplasm)

10758. TKT2_no_3_fwd_complex_formation
   PAS_chr3_0832_folding → TKT2_no_3_fwd_complex  (cytoplasm)

10759. TKT2_no_3_rvs_complex_formation
   PAS_chr3_0832_folding → TKT2_no_3_rvs_complex  (cytoplasm)

10760. TMDPK_no_1_fwd_complex_formation
   PAS_chr3_0052_folding → TMDPK_no_1_fwd_complex  (cytoplasm)

10761. TMDS_no_1_fwd_complex_formation
   PAS_chr3_0996_folding → TMDS_no_1_fwd_complex  (cytoplasm)

10762. TMPPP_no_1_fwd_complex_formation
   PAS_chr4_0065_folding → TMPPP_no_1_fwd_complex  (cytoplasm)

10763. TMPPP_no_2_fwd_complex_formation
   PAS_chr3_0843_folding → TMPPP_no_2_fwd_complex  (cytoplasm)

10764. TPI_no_1_fwd_complex_formation
   PAS_chr3_0951_folding → TPI_no_1_fwd_complex  (cytoplasm)

10765. TPI_no_1_rvs_complex_formation
   PAS_chr3_0951_folding → TPI_no_1_rvs_complex  (cytoplasm)

10766. TRDR_no_1_fwd_complex_formation
   PAS_chr2-2_0480_folding → TRDR_no_1_fwd_complex  (cytoplasm)

10767. TREH_no_1_fwd_complex_formation
   PAS_chr4_0816_folding → TREH_no_1_fwd_complex  (cytoplasm)

10768. TRPO2_no_1_fwd_complex_formation
   PAS_chr1-4_0083_folding → TRPO2_no_1_fwd_complex  (cytoplasm)

10769. TRPS1_no_1_fwd_complex_formation
   PAS_chr3_0634_folding → TRPS1_no_1_fwd_complex  (cytoplasm)

10770. TRPS1_no_2_fwd_complex_formation
   PAS_chr2-1_0679_folding → TRPS1_no_2_fwd_complex  (cytoplasm)

10771. TRPTRS_no_1_fwd_complex_formation
   PAS_chr3_0165_folding → TRPTRS_no_1_fwd_complex  (cytoplasm)

10772. TYRTAi_no_1_fwd_complex_formation
   PAS_chr1-4_0608_folding → TYRTAi_no_1_fwd_complex  (cytoplasm)

10773. TYRTAi_no_2_fwd_complex_formation
   PAS_chr4_0147_folding → TYRTAi_no_2_fwd_complex  (cytoplasm)

10774. TYRTAi_no_3_fwd_complex_formation
   PAS_chr4_0974_folding → TYRTAi_no_3_fwd_complex  (cytoplasm)

10775. TYRTRS_no_1_fwd_complex_formation
   PAS_chr4_0522_folding → TYRTRS_no_1_fwd_complex  (cytoplasm)

10776. UDPACGLP_no_1_fwd_complex_formation
   PAS_chr3_0676_folding → UDPACGLP_no_1_fwd_complex  (cytoplasm)

10777. UDPACGLP_no_1_rvs_complex_formation
   PAS_chr3_0676_folding → UDPACGLP_no_1_rvs_complex  (cytoplasm)

10778. UGLYCHr_no_1_fwd_complex_formation
   PAS_chr2-1_0292_folding → UGLYCHr_no_1_fwd_complex  (cytoplasm)

10779. UGLYCHr_no_1_rvs_complex_formation
   PAS_chr2-1_0292_folding → UGLYCHr_no_1_rvs_complex  (cytoplasm)

10780. UMPK_no_1_fwd_complex_formation
   PAS_chr2-1_0543_folding → UMPK_no_1_fwd_complex  (cytoplasm)

10781. UMPK_no_1_rvs_complex_formation
   PAS_chr2-1_0543_folding → UMPK_no_1_rvs_complex  (cytoplasm)

10782. UNK3_no_1_fwd_complex_formation
   PAS_chr1-4_0608_folding → UNK3_no_1_fwd_complex  (cytoplasm)

10783. UNK3_no_2_fwd_complex_formation
   PAS_chr4_0147_folding → UNK3_no_2_fwd_complex  (cytoplasm)

10784. UPP3MT_no_1_fwd_complex_formation
   PAS_chr1-3_0078_folding → UPP3MT_no_1_fwd_complex  (cytoplasm)

10785. UPP3S_no_1_fwd_complex_formation
   PAS_chr2-1_0533_folding → UPP3S_no_1_fwd_complex  (cytoplasm)

10786. UPPDC1_no_1_fwd_complex_formation
   PAS_chr3_0954_folding → UPPDC1_no_1_fwd_complex  (cytoplasm)

10787. UREASE_no_1_fwd_complex_formation
   PAS_chr4_0173_folding → UREASE_no_1_fwd_complex  (cytoplasm)

10788. UREASE_no_1_rvs_complex_formation
   PAS_chr4_0173_folding → UREASE_no_1_rvs_complex  (cytoplasm)

10789. URIDK2r_no_1_fwd_complex_formation
   PAS_chr3_0262_folding → URIDK2r_no_1_fwd_complex  (cytoplasm)

10790. URIDK2r_no_1_rvs_complex_formation
   PAS_chr3_0262_folding → URIDK2r_no_1_rvs_complex  (cytoplasm)

10791. URIDK2r_no_2_fwd_complex_formation
   PAS_chr2-1_0543_folding → URIDK2r_no_2_fwd_complex  (cytoplasm)

10792. URIDK2r_no_2_rvs_complex_formation
   PAS_chr2-1_0543_folding → URIDK2r_no_2_rvs_complex  (cytoplasm)

10793. URIK1_no_1_fwd_complex_formation
   PAS_chr2-1_0770_folding → URIK1_no_1_fwd_complex  (cytoplasm)

10794. URIK2_no_1_fwd_complex_formation
   PAS_chr2-1_0770_folding → URIK2_no_1_fwd_complex  (cytoplasm)

10795. VALTRS_no_1_fwd_complex_formation
   PAS_chr3_0754_folding → VALTRS_no_1_fwd_complex  (cytoplasm)

10796. VALTRSm_no_1_fwd_complex_formation
   PAS_chr3_0754_folding → VALTRSm_no_1_fwd_complex  (cytoplasm)

10797. CCP2m_no_2_fwd_complex_formation
   PAS_chr2-1_0115_folding → CCP2m_no_2_fwd_complex  (cytoplasm)

10798. MCITL2m_no_1_fwd_complex_formation
   PAS_chr1-4_0338_folding → MCITL2m_no_1_fwd_complex  (cytoplasm)

10799. UTPH1_no_2_fwd_complex_formation
   PAS_chr3_1255_folding → UTPH1_no_2_fwd_complex  (cytoplasm)

10800. ACCOACrm_no_1_fwd_complex_formation
   PAS_chr1-4_0249_folding → ACCOACrm_no_1_fwd_complex  (cytoplasm)

10801. ACCOACrm_no_1_rvs_complex_formation
   PAS_chr1-4_0249_folding → ACCOACrm_no_1_rvs_complex  (cytoplasm)

10802. ALCD2irm_no_1_fwd_complex_formation
   PAS_chr2-1_0472_folding → ALCD2irm_no_1_fwd_complex  (cytoplasm)

10803. ALDD22x_no_1_fwd_complex_formation
   PAS_chr2-1_0453_folding → ALDD22x_no_1_fwd_complex  (cytoplasm)

10804. PLD_PP_no_1_fwd_complex_formation
   PAS_chr3_0646_folding → PLD_PP_no_1_fwd_complex  (cytoplasm)

10805. PPYRDC_no_1_fwd_complex_formation
   PAS_chr3_0188_folding → PPYRDC_no_1_fwd_complex  (cytoplasm)

10806. PPYRDC_no_2_fwd_complex_formation
   PAS_chr3_0095_folding → PPYRDC_no_2_fwd_complex  (cytoplasm)

10807. PPYRDC_no_3_fwd_complex_formation
   PAS_chr4_0314_folding → PPYRDC_no_3_fwd_complex  (cytoplasm)

10808. DAS_no_1_fwd_complex_formation
   PAS_chr3_0832_folding → DAS_no_1_fwd_complex  (cytoplasm)

10809. DAS_no_2_fwd_complex_formation
   PAS_chr3_0834_folding → DAS_no_2_fwd_complex  (cytoplasm)

10810. ERGSTGLCT_no_1_fwd_complex_formation
   PAS_chr4_0167_folding → ERGSTGLCT_no_1_fwd_complex  (cytoplasm)

10811. LALDO3_no_1_fwd_complex_formation
   PAS_chr3_0744_folding → LALDO3_no_1_fwd_complex  (cytoplasm)

10812. LALDO3_no_2_fwd_complex_formation
   PAS_chr4_0336_folding → LALDO3_no_2_fwd_complex  (cytoplasm)

10813. CYSTGS_no_1_fwd_complex_formation
   PAS_chr2-1_0752_folding → CYSTGS_no_1_fwd_complex  (cytoplasm)

10814. PIN4K_PP_no_1_fwd_complex_formation
   PAS_chr1-4_0380_folding → PIN4K_PP_no_1_fwd_complex  (cytoplasm)

10815. PIN4K_PP_no_2_fwd_complex_formation
   PAS_chr1-3_0100_folding → PIN4K_PP_no_2_fwd_complex  (cytoplasm)

10816. PI4P5K_PP_no_1_fwd_complex_formation
   PAS_chr1-1_0457_folding → PI4P5K_PP_no_1_fwd_complex  (cytoplasm)

10817. 3MOPDC_no_1_fwd_complex_formation
   PAS_chr1-1_0360_folding → 3MOPDC_no_1_fwd_complex  (cytoplasm)

10818. SHCHD_no_1_fwd_complex_formation
   PAS_chr1-4_0222_folding → SHCHD_no_1_fwd_complex  (cytoplasm)

10819. 2HPMBQMTm_no_1_fwd_complex_formation
   PAS_chr2-1_0615_folding → 2HPMBQMTm_no_1_fwd_complex  (cytoplasm)

10820. DABTDHR_no_1_fwd_complex_formation
   PAS_chr4_0433_folding → DABTDHR_no_1_fwd_complex  (cytoplasm)

10821. RMNDH_no_1_fwd_complex_formation
   PAS_chr4_0338_folding → RMNDH_no_1_fwd_complex  (cytoplasm)

10822. RMNDH_no_1_rvs_complex_formation
   PAS_chr4_0338_folding → RMNDH_no_1_rvs_complex  (cytoplasm)

10823. RHAMLAC_no_1_fwd_complex_formation
   PAS_chr4_0339_folding → RHAMLAC_no_1_fwd_complex  (cytoplasm)

10824. RHAMLAC_no_1_rvs_complex_formation
   PAS_chr4_0339_folding → RHAMLAC_no_1_rvs_complex  (cytoplasm)

10825. RHAMDH_no_1_fwd_complex_formation
   PAS_chr1-4_0075_folding → RHAMDH_no_1_fwd_complex  (cytoplasm)

10826. KDRALD_no_1_fwd_complex_formation
   PAS_chr4_0341_folding → KDRALD_no_1_fwd_complex  (cytoplasm)

10827. DHAKx_no_1_fwd_complex_formation
   PAS_chr3_0841_folding → DHAKx_no_1_fwd_complex  (cytoplasm)

10828. TKT2x_no_1_fwd_complex_formation
   PAS_chr3_0834_folding → TKT2x_no_1_fwd_complex  (cytoplasm)

10829. TKT2x_no_1_rvs_complex_formation
   PAS_chr3_0834_folding → TKT2x_no_1_rvs_complex  (cytoplasm)

10830. TKT2x_no_2_fwd_complex_formation
   PAS_chr3_0832_folding → TKT2x_no_2_fwd_complex  (cytoplasm)

10831. TKT2x_no_2_rvs_complex_formation
   PAS_chr3_0832_folding → TKT2x_no_2_rvs_complex  (cytoplasm)

10832. SHBPH_no_1_fwd_complex_formation
   PAS_chr2-2_0177_folding → SHBPH_no_1_fwd_complex  (cytoplasm)

10833. TKT1x_no_1_fwd_complex_formation
   PAS_chr1-4_0150_folding → TKT1x_no_1_fwd_complex  (cytoplasm)

10834. TKT1x_no_1_rvs_complex_formation
   PAS_chr1-4_0150_folding → TKT1x_no_1_rvs_complex  (cytoplasm)

10835. TKT1x_no_2_fwd_complex_formation
   PAS_chr3_0834_folding → TKT1x_no_2_fwd_complex  (cytoplasm)

10836. TKT1x_no_2_rvs_complex_formation
   PAS_chr3_0834_folding → TKT1x_no_2_rvs_complex  (cytoplasm)

10837. TKT1x_no_3_fwd_complex_formation
   PAS_chr3_0832_folding → TKT1x_no_3_fwd_complex  (cytoplasm)

10838. TKT1x_no_3_rvs_complex_formation
   PAS_chr3_0832_folding → TKT1x_no_3_rvs_complex  (cytoplasm)

10839. RPIx_no_1_fwd_complex_formation
   PAS_chr4_0212_folding → RPIx_no_1_fwd_complex  (cytoplasm)

10840. RPIx_no_1_rvs_complex_formation
   PAS_chr4_0212_folding → RPIx_no_1_rvs_complex  (cytoplasm)

10841. PAS_FragB_0040_OG_EROG_Pmt2p_Pmt5p_Pmt1p_Pmt6p_Pmt4p_complex ER O-glycosylation
   Dolichyl phosphate D-mannose + PAS_FragB_0040 → Dolichyl phosphate + PAS_FragB_0040_OG_M1  (endoplasmic reticulum)

10842. PAS_chr1-1_0044_OG_EROG_Pmt2p_Pmt5p_Pmt1p_Pmt6p_Pmt4p_complex ER O-glycosylation
   Dolichyl phosphate D-mannose + PAS_chr1-1_0044 → Dolichyl phosphate + PAS_chr1-1_0044_OG_M1  (endoplasmic reticulum)

10843. PAS_chr1-1_0069_OG_EROG_Pmt2p_Pmt5p_Pmt1p_Pmt6p_Pmt4p_complex ER O-glycosylation
   Dolichyl phosphate D-mannose + PAS_chr1-1_0069 → Dolichyl phosphate + PAS_chr1-1_0069_OG_M1  (endoplasmic reticulum)

10844. PAS_chr1-1_0103_OG_EROG_Pmt2p_Pmt5p_Pmt1p_Pmt6p_Pmt4p_complex ER O-glycosylation
   2 Dolichyl phosphate D-mannose + PAS_chr1-1_0103 → 2 Dolichyl phosphate + PAS_chr1-1_0103_OG_M1  (endoplasmic reticulum)

10845. PAS_chr1-1_0220_OG_EROG_Pmt2p_Pmt5p_Pmt1p_Pmt6p_Pmt4p_complex ER O-glycosylation
   Dolichyl phosphate D-mannose + PAS_chr1-1_0220 → Dolichyl phosphate + PAS_chr1-1_0220_OG_M1  (endoplasmic reticulum)

10846. PAS_chr1-1_0286_Post_translation_PSTA_sec_RAC_complex
   PAS_chr1-1_0286_peptide → PAS_chr1-1_0286_translocate_1  (cytoplasm)

10847. PAS_chr1-1_0286_Post_translation_PSTA_sec_Ssa1_Ydj1_Snl1_complex
   H2O + ATP + PAS_chr1-1_0286_translocate_1 → H+ + Phosphate + ADP + PAS_chr1-1_0286_translocate_2  (cytoplasm)

10848. PAS_chr1-1_0286_Post_translation_PSTA_sec_SEC61SEC63C_complex
   PAS_chr1-1_0286_translocate_2 → PAS_chr1-1_0286_translocate_3  (cytoplasm)

10849. PAS_chr1-1_0287_Post_translation_PSTA_sec_RAC_complex
   PAS_chr1-1_0287_peptide → PAS_chr1-1_0287_translocate_1  (cytoplasm)

10850. PAS_chr1-1_0287_Post_translation_PSTA_sec_Ssa1_Ydj1_Snl1_complex
   H2O + ATP + PAS_chr1-1_0287_translocate_1 → H+ + Phosphate + ADP + PAS_chr1-1_0287_translocate_2  (cytoplasm)

10851. PAS_chr1-1_0287_Post_translation_PSTA_sec_SEC61SEC63C_complex
   PAS_chr1-1_0287_translocate_2 → PAS_chr1-1_0287_translocate_3  (cytoplasm)

10852. PAS_chr1-1_0299 folding into c
   PAS_chr1-1_0299_peptide → PAS_chr1-1_0299_folding  (cytoplasm)

10853. PAS_chr1-1_0299 Misfolding
   PAS_chr1-1_0299_folding → PAS_chr1-1_0299_misfolding  (cytoplasm)

10854. PAS_chr1-1_0299 Misfolding
   PAS_chr1-1_0299_misfolding → PAS_chr1-1_0299_subunit  (cytoplasm)

10855. r_PAS_chr1-1_0299_subunit_degradation
   573 H2O + 573 ATP + PAS_chr1-1_0299_subunit → 573 H+ + 573 Phosphate + 31 L-Glutamine + 38 L-Glutamate + 573 ADP + 8 L-Methionine + 33 L-Serine + 19 L-Alanine + 24 L-Aspartate + 8 Glycine + 22 L-Asparagine + 15 L-Arginine + 3 L-Tryptophan + 13 L-Phenylalanine + 39 L-Lysine + 16 L-Tyrosine + 33 L-Threonine + 3 L-Cysteine + 61 L-Leucine + 9 L-Histidine + 23 L-Valine + 6 L-Proline + 38 L-Isoleucine  (cytoplasm)

10856. PAS_chr1-1_0309 folding into c
   PAS_chr1-1_0309_peptide → PAS_chr1-1_0309_folding  (cytoplasm)

10857. PAS_chr1-1_0309 Misfolding
   PAS_chr1-1_0309_folding → PAS_chr1-1_0309_misfolding  (cytoplasm)

10858. PAS_chr1-1_0309 Misfolding
   PAS_chr1-1_0309_misfolding → PAS_chr1-1_0309_subunit  (cytoplasm)

10859. r_PAS_chr1-1_0309_subunit_degradation
   750 H2O + 750 ATP + PAS_chr1-1_0309_subunit → 750 H+ + 750 Phosphate + 18 L-Glutamine + 45 L-Glutamate + 750 ADP + 14 L-Methionine + 53 L-Serine + 45 L-Alanine + 30 L-Aspartate + 49 Glycine + 16 L-Asparagine + 25 L-Arginine + 5 L-Tryptophan + 24 L-Phenylalanine + 34 L-Lysine + 23 L-Tyrosine + 31 L-Threonine + 7 L-Cysteine + 44 L-Leucine + 8 L-Histidine + 43 L-Valine + 28 L-Proline + 36 L-Isoleucine  (cytoplasm)

10860. PAS_chr1-1_0313 folding into c
   PAS_chr1-1_0313_peptide → PAS_chr1-1_0313_folding  (cytoplasm)

10861. PAS_chr1-1_0313 Misfolding
   PAS_chr1-1_0313_folding → PAS_chr1-1_0313_misfolding  (cytoplasm)

10862. PAS_chr1-1_0313 Misfolding
   PAS_chr1-1_0313_misfolding → PAS_chr1-1_0313_subunit  (cytoplasm)

10863. r_PAS_chr1-1_0313_subunit_degradation
   565 H2O + 565 ATP + PAS_chr1-1_0313_subunit → 565 H+ + 565 Phosphate + 11 L-Glutamine + 28 L-Glutamate + 565 ADP + 6 L-Methionine + 24 L-Serine + 35 L-Alanine + 32 L-Aspartate + 28 Glycine + 21 L-Asparagine + 22 L-Arginine + L-Tryptophan + 16 L-Phenylalanine + 29 L-Lysine + 13 L-Tyrosine + 27 L-Threonine + 9 L-Cysteine + 37 L-Leucine + 14 L-Histidine + 32 L-Valine + 16 L-Proline + 35 L-Isoleucine  (cytoplasm)

10864. PAS_chr1-1_0323 folding into c
   PAS_chr1-1_0323_peptide → PAS_chr1-1_0323_folding  (cytoplasm)

10865. PAS_chr1-1_0323 Misfolding
   PAS_chr1-1_0323_folding → PAS_chr1-1_0323_misfolding  (cytoplasm)

10866. PAS_chr1-1_0323 Misfolding
   PAS_chr1-1_0323_misfolding → PAS_chr1-1_0323_subunit  (cytoplasm)

10867. r_PAS_chr1-1_0323_subunit_degradation
   435 H2O + 435 ATP + PAS_chr1-1_0323_subunit → 435 H+ + 435 Phosphate + 14 L-Glutamine + 28 L-Glutamate + 435 ADP + 9 L-Methionine + 17 L-Serine + 11 L-Alanine + 19 L-Aspartate + 15 Glycine + 24 L-Asparagine + 13 L-Arginine + 2 L-Tryptophan + 24 L-Phenylalanine + 23 L-Lysine + 15 L-Tyrosine + 15 L-Threonine + 4 L-Cysteine + 37 L-Leucine + 6 L-Histidine + 18 L-Valine + 23 L-Proline + 19 L-Isoleucine  (cytoplasm)

10868. PAS_chr1-1_0324 folding into c
   PAS_chr1-1_0324_peptide → PAS_chr1-1_0324_folding  (cytoplasm)

10869. PAS_chr1-1_0324 Misfolding
   PAS_chr1-1_0324_folding → PAS_chr1-1_0324_misfolding  (cytoplasm)

10870. PAS_chr1-1_0324 Misfolding
   PAS_chr1-1_0324_misfolding → PAS_chr1-1_0324_subunit  (cytoplasm)

10871. r_PAS_chr1-1_0324_subunit_degradation
   505 H2O + 505 ATP + PAS_chr1-1_0324_subunit → 505 H+ + 505 Phosphate + 15 L-Glutamine + 21 L-Glutamate + 505 ADP + 7 L-Methionine + 37 L-Serine + 28 L-Alanine + 27 L-Aspartate + 31 Glycine + 25 L-Asparagine + 12 L-Arginine + 2 L-Tryptophan + 17 L-Phenylalanine + 24 L-Lysine + 13 L-Tyrosine + 16 L-Threonine + 3 L-Cysteine + 40 L-Leucine + 7 L-Histidine + 22 L-Valine + 9 L-Proline + 34 L-Isoleucine  (cytoplasm)

10872. PAS_chr1-1_0341_Post_translation_PSTA_sec_RAC_complex
   PAS_chr1-1_0341_peptide → PAS_chr1-1_0341_translocate_1  (cytoplasm)

10873. PAS_chr1-1_0341_Post_translation_PSTA_sec_Ssa1_Ydj1_Snl1_complex
   H2O + ATP + PAS_chr1-1_0341_translocate_1 → H+ + Phosphate + ADP + PAS_chr1-1_0341_translocate_2  (cytoplasm)

10874. PAS_chr1-1_0341_Post_translation_PSTA_sec_SEC61SEC63C_complex
   PAS_chr1-1_0341_translocate_2 → PAS_chr1-1_0341_translocate_3  (cytoplasm)

10875. PAS_chr1-1_0354_Post_translation_PSTA_sec_RAC_complex
   PAS_chr1-1_0354_peptide → PAS_chr1-1_0354_translocate_1  (cytoplasm)

10876. PAS_chr1-1_0354_Post_translation_PSTA_sec_Ssa1_Ydj1_Snl1_complex
   H2O + ATP + PAS_chr1-1_0354_translocate_1 → H+ + Phosphate + ADP + PAS_chr1-1_0354_translocate_2  (cytoplasm)

10877. PAS_chr1-1_0354_Post_translation_PSTA_sec_SEC61SEC63C_complex
   PAS_chr1-1_0354_translocate_2 → PAS_chr1-1_0354_translocate_3  (cytoplasm)

10878. PAS_chr1-1_0357 folding into c
   PAS_chr1-1_0357_peptide → PAS_chr1-1_0357_folding  (cytoplasm)

10879. PAS_chr1-1_0357 Misfolding
   PAS_chr1-1_0357_folding → PAS_chr1-1_0357_misfolding  (cytoplasm)

10880. PAS_chr1-1_0357 Misfolding
   PAS_chr1-1_0357_misfolding → PAS_chr1-1_0357_subunit  (cytoplasm)

10881. r_PAS_chr1-1_0357_subunit_degradation
   464 H2O + 464 ATP + PAS_chr1-1_0357_subunit → 464 H+ + 464 Phosphate + 7 L-Glutamine + 24 L-Glutamate + 464 ADP + 9 L-Methionine + 23 L-Serine + 25 L-Alanine + 22 L-Aspartate + 37 Glycine + 19 L-Asparagine + 9 L-Arginine + 6 L-Tryptophan + 16 L-Phenylalanine + 32 L-Lysine + 17 L-Tyrosine + 15 L-Threonine + 9 L-Cysteine + 21 L-Leucine + 6 L-Histidine + 22 L-Valine + 15 L-Proline + 24 L-Isoleucine  (cytoplasm)

10882. PAS_chr1-1_0358_Post_translation_PSTA_sec_RAC_complex
   PAS_chr1-1_0358_peptide → PAS_chr1-1_0358_translocate_1  (cytoplasm)

10883. PAS_chr1-1_0358_Post_translation_PSTA_sec_Ssa1_Ydj1_Snl1_complex
   H2O + ATP + PAS_chr1-1_0358_translocate_1 → H+ + Phosphate + ADP + PAS_chr1-1_0358_translocate_2  (cytoplasm)

10884. PAS_chr1-1_0358_Post_translation_PSTA_sec_SEC61SEC63C_complex
   PAS_chr1-1_0358_translocate_2 → PAS_chr1-1_0358_translocate_3  (cytoplasm)

10885. PAS_chr1-1_0360 folding into c
   PAS_chr1-1_0360_peptide → PAS_chr1-1_0360_folding  (cytoplasm)

10886. PAS_chr1-1_0360 Misfolding
   PAS_chr1-1_0360_folding → PAS_chr1-1_0360_misfolding  (cytoplasm)

10887. PAS_chr1-1_0360 Misfolding
   PAS_chr1-1_0360_misfolding → PAS_chr1-1_0360_subunit  (cytoplasm)

10888. r_PAS_chr1-1_0360_subunit_degradation
   401 H2O + 401 ATP + PAS_chr1-1_0360_subunit → 401 H+ + 401 Phosphate + 6 L-Glutamine + 20 L-Glutamate + 401 ADP + 5 L-Methionine + 18 L-Serine + 20 L-Alanine + 22 L-Aspartate + 21 Glycine + 17 L-Asparagine + 11 L-Arginine + 7 L-Tryptophan + 8 L-Phenylalanine + 25 L-Lysine + 9 L-Tyrosine + 18 L-Threonine + 2 L-Cysteine + 35 L-Leucine + 5 L-Histidine + 21 L-Valine + 18 L-Proline + 22 L-Isoleucine  (cytoplasm)

10889. PAS_chr1-1_0373 folding into c
   PAS_chr1-1_0373_peptide → PAS_chr1-1_0373_folding  (cytoplasm)

10890. PAS_chr1-1_0373 Misfolding
   PAS_chr1-1_0373_folding → PAS_chr1-1_0373_misfolding  (cytoplasm)

10891. PAS_chr1-1_0373 Misfolding
   PAS_chr1-1_0373_misfolding → PAS_chr1-1_0373_subunit  (cytoplasm)

10892. r_PAS_chr1-1_0373_subunit_degradation
   963 H2O + 963 ATP + PAS_chr1-1_0373_subunit → 963 H+ + 963 Phosphate + 34 L-Glutamine + 49 L-Glutamate + 963 ADP + 11 L-Methionine + 40 L-Serine + 60 L-Alanine + 48 L-Aspartate + 28 Glycine + 44 L-Asparagine + 32 L-Arginine + 5 L-Tryptophan + 37 L-Phenylalanine + 74 L-Lysine + 38 L-Tyrosine + 29 L-Threonine + 7 L-Cysteine + 89 L-Leucine + 18 L-Histidine + 37 L-Valine + 20 L-Proline + 42 L-Isoleucine  (cytoplasm)

10893. PAS_chr1-1_0389 folding into c
   PAS_chr1-1_0389_peptide → PAS_chr1-1_0389_folding  (cytoplasm)

10894. PAS_chr1-1_0389 Misfolding
   PAS_chr1-1_0389_folding → PAS_chr1-1_0389_misfolding  (cytoplasm)

10895. PAS_chr1-1_0389 Misfolding
   PAS_chr1-1_0389_misfolding → PAS_chr1-1_0389_subunit  (cytoplasm)

10896. r_PAS_chr1-1_0389_subunit_degradation
   604 H2O + 604 ATP + PAS_chr1-1_0389_subunit → 604 H+ + 604 Phosphate + 14 L-Glutamine + 38 L-Glutamate + 604 ADP + 15 L-Methionine + 36 L-Serine + 32 L-Alanine + 32 L-Aspartate + 34 Glycine + 16 L-Asparagine + 27 L-Arginine + 5 L-Tryptophan + 18 L-Phenylalanine + 28 L-Lysine + 16 L-Tyrosine + 28 L-Threonine + 2 L-Cysteine + 53 L-Leucine + 10 L-Histidine + 22 L-Valine + 12 L-Proline + 28 L-Isoleucine  (cytoplasm)

10897. PAS_chr1-1_0390 folding into c
   PAS_chr1-1_0390_peptide → PAS_chr1-1_0390_folding  (cytoplasm)

10898. PAS_chr1-1_0390 Misfolding
   PAS_chr1-1_0390_folding → PAS_chr1-1_0390_misfolding  (cytoplasm)

10899. PAS_chr1-1_0390 Misfolding
   PAS_chr1-1_0390_misfolding → PAS_chr1-1_0390_subunit  (cytoplasm)

10900. r_PAS_chr1-1_0390_subunit_degradation
   716 H2O + 716 ATP + PAS_chr1-1_0390_subunit → 716 H+ + 716 Phosphate + 21 L-Glutamine + 46 L-Glutamate + 716 ADP + 9 L-Methionine + 31 L-Serine + 50 L-Alanine + 31 L-Aspartate + 39 Glycine + 10 L-Asparagine + 29 L-Arginine + 4 L-Tryptophan + 22 L-Phenylalanine + 41 L-Lysine + 22 L-Tyrosine + 36 L-Threonine + 9 L-Cysteine + 62 L-Leucine + 9 L-Histidine + 31 L-Valine + 23 L-Proline + 27 L-Isoleucine  (cytoplasm)

10901. PAS_chr1-1_0391_Post_translation_PSTA_sec_RAC_complex
   PAS_chr1-1_0391_peptide → PAS_chr1-1_0391_translocate_1  (cytoplasm)

10902. PAS_chr1-1_0391_Post_translation_PSTA_sec_Ssa1_Ydj1_Snl1_complex
   H2O + ATP + PAS_chr1-1_0391_translocate_1 → H+ + Phosphate + ADP + PAS_chr1-1_0391_translocate_2  (cytoplasm)

10903. PAS_chr1-1_0391_Post_translation_PSTA_sec_SEC61SEC63C_complex
   PAS_chr1-1_0391_translocate_2 → PAS_chr1-1_0391_translocate_3  (cytoplasm)

10904. PAS_chr1-1_0393_Post_translation_PSTA_sec_RAC_complex
   PAS_chr1-1_0393_peptide → PAS_chr1-1_0393_translocate_1  (cytoplasm)

10905. PAS_chr1-1_0393_Post_translation_PSTA_sec_Ssa1_Ydj1_Snl1_complex
   H2O + ATP + PAS_chr1-1_0393_translocate_1 → H+ + Phosphate + ADP + PAS_chr1-1_0393_translocate_2  (cytoplasm)

10906. PAS_chr1-1_0393_Post_translation_PSTA_sec_SEC61SEC63C_complex
   PAS_chr1-1_0393_translocate_2 → PAS_chr1-1_0393_translocate_3  (cytoplasm)

10907. PAS_chr1-1_0394 folding into c
   PAS_chr1-1_0394_peptide → PAS_chr1-1_0394_folding  (cytoplasm)

10908. PAS_chr1-1_0394 Misfolding
   PAS_chr1-1_0394_folding → PAS_chr1-1_0394_misfolding  (cytoplasm)

10909. PAS_chr1-1_0394 Misfolding
   PAS_chr1-1_0394_misfolding → PAS_chr1-1_0394_subunit  (cytoplasm)

10910. r_PAS_chr1-1_0394_subunit_degradation
   696 H2O + 696 ATP + PAS_chr1-1_0394_subunit → 696 H+ + 696 Phosphate + 22 L-Glutamine + 26 L-Glutamate + 696 ADP + 7 L-Methionine + 54 L-Serine + 31 L-Alanine + 34 L-Aspartate + 18 Glycine + 28 L-Asparagine + 20 L-Arginine + 2 L-Tryptophan + 33 L-Phenylalanine + 30 L-Lysine + 18 L-Tyrosine + 38 L-Threonine + 5 L-Cysteine + 63 L-Leucine + 7 L-Histidine + 36 L-Valine + 25 L-Proline + 40 L-Isoleucine  (cytoplasm)

10911. PAS_chr1-1_0395_Post_translation_PSTA_sec_RAC_complex
   PAS_chr1-1_0395_peptide → PAS_chr1-1_0395_translocate_1  (cytoplasm)

10912. PAS_chr1-1_0395_Post_translation_PSTA_sec_Ssa1_Ydj1_Snl1_complex
   H2O + ATP + PAS_chr1-1_0395_translocate_1 → H+ + Phosphate + ADP + PAS_chr1-1_0395_translocate_2  (cytoplasm)

10913. PAS_chr1-1_0395_Post_translation_PSTA_sec_SEC61SEC63C_complex
   PAS_chr1-1_0395_translocate_2 → PAS_chr1-1_0395_translocate_3  (cytoplasm)

10914. PAS_chr1-1_0397 folding into c
   PAS_chr1-1_0397_peptide → PAS_chr1-1_0397_folding  (cytoplasm)

10915. PAS_chr1-1_0397 Misfolding
   PAS_chr1-1_0397_folding → PAS_chr1-1_0397_misfolding  (cytoplasm)

10916. PAS_chr1-1_0397 Misfolding
   PAS_chr1-1_0397_misfolding → PAS_chr1-1_0397_subunit  (cytoplasm)

10917. r_PAS_chr1-1_0397_subunit_degradation
   400 H2O + 400 ATP + PAS_chr1-1_0397_subunit → 400 H+ + 400 Phosphate + 14 L-Glutamine + 20 L-Glutamate + 400 ADP + 6 L-Methionine + 21 L-Serine + 10 L-Alanine + 28 L-Aspartate + 16 Glycine + 11 L-Asparagine + 13 L-Arginine + 5 L-Tryptophan + 18 L-Phenylalanine + 19 L-Lysine + 16 L-Tyrosine + 14 L-Threonine + 5 L-Cysteine + 28 L-Leucine + 13 L-Histidine + 15 L-Valine + 11 L-Proline + 26 L-Isoleucine  (cytoplasm)

10918. PAS_chr1-1_0401_Post_translation_PSTA_sec_RAC_complex
   PAS_chr1-1_0401_peptide → PAS_chr1-1_0401_translocate_1  (cytoplasm)

10919. PAS_chr1-1_0401_Post_translation_PSTA_sec_Ssa1_Ydj1_Snl1_complex
   H2O + ATP + PAS_chr1-1_0401_translocate_1 → H+ + Phosphate + ADP + PAS_chr1-1_0401_translocate_2  (cytoplasm)

10920. PAS_chr1-1_0401_Post_translation_PSTA_sec_SEC61SEC63C_complex
   PAS_chr1-1_0401_translocate_2 → PAS_chr1-1_0401_translocate_3  (cytoplasm)

10921. PAS_chr1-1_0402 folding into c
   PAS_chr1-1_0402_peptide → PAS_chr1-1_0402_folding  (cytoplasm)

10922. PAS_chr1-1_0402 Misfolding
   PAS_chr1-1_0402_folding → PAS_chr1-1_0402_misfolding  (cytoplasm)

10923. PAS_chr1-1_0402 Misfolding
   PAS_chr1-1_0402_misfolding → PAS_chr1-1_0402_subunit  (cytoplasm)

10924. r_PAS_chr1-1_0402_subunit_degradation
   973 H2O + 973 ATP + PAS_chr1-1_0402_subunit → 973 H+ + 973 Phosphate + 39 L-Glutamine + 80 L-Glutamate + 973 ADP + 8 L-Methionine + 88 L-Serine + 26 L-Alanine + 73 L-Aspartate + 35 Glycine + 56 L-Asparagine + 36 L-Arginine + 10 L-Tryptophan + 17 L-Phenylalanine + 48 L-Lysine + 17 L-Tyrosine + 34 L-Threonine + 2 L-Cysteine + 52 L-Leucine + 25 L-Histidine + 26 L-Valine + 37 L-Proline + 41 L-Isoleucine  (cytoplasm)

10925. PAS_chr1-1_0411_Post_translation_PSTA_sec_RAC_complex
   PAS_chr1-1_0411_peptide → PAS_chr1-1_0411_translocate_1  (cytoplasm)

10926. PAS_chr1-1_0411_Post_translation_PSTA_sec_Ssa1_Ydj1_Snl1_complex
   H2O + ATP + PAS_chr1-1_0411_translocate_1 → H+ + Phosphate + ADP + PAS_chr1-1_0411_translocate_2  (cytoplasm)

10927. PAS_chr1-1_0411_Post_translation_PSTA_sec_SEC61SEC63C_complex
   PAS_chr1-1_0411_translocate_2 → PAS_chr1-1_0411_translocate_3  (cytoplasm)

10928. PAS_chr1-1_0418_Post_translation_PSTA_sec_RAC_complex
   PAS_chr1-1_0418_peptide → PAS_chr1-1_0418_translocate_1  (cytoplasm)

10929. PAS_chr1-1_0418_Post_translation_PSTA_sec_Ssa1_Ydj1_Snl1_complex
   H2O + ATP + PAS_chr1-1_0418_translocate_1 → H+ + Phosphate + ADP + PAS_chr1-1_0418_translocate_2  (cytoplasm)

10930. PAS_chr1-1_0418_Post_translation_PSTA_sec_SEC61SEC63C_complex
   PAS_chr1-1_0418_translocate_2 → PAS_chr1-1_0418_translocate_3  (cytoplasm)

10931. PAS_chr1-1_0420_Post_translation_PSTA_sec_RAC_complex
   PAS_chr1-1_0420_peptide → PAS_chr1-1_0420_translocate_1  (cytoplasm)

10932. PAS_chr1-1_0420_Post_translation_PSTA_sec_Ssa1_Ydj1_Snl1_complex
   H2O + ATP + PAS_chr1-1_0420_translocate_1 → H+ + Phosphate + ADP + PAS_chr1-1_0420_translocate_2  (cytoplasm)

10933. PAS_chr1-1_0420_Post_translation_PSTA_sec_SEC61SEC63C_complex
   PAS_chr1-1_0420_translocate_2 → PAS_chr1-1_0420_translocate_3  (cytoplasm)

10934. PAS_chr1-1_0424 folding into c
   PAS_chr1-1_0424_peptide → PAS_chr1-1_0424_folding  (cytoplasm)

10935. PAS_chr1-1_0424 Misfolding
   PAS_chr1-1_0424_folding → PAS_chr1-1_0424_misfolding  (cytoplasm)

10936. PAS_chr1-1_0424 Misfolding
   PAS_chr1-1_0424_misfolding → PAS_chr1-1_0424_subunit  (cytoplasm)

10937. r_PAS_chr1-1_0424_subunit_degradation
   362 H2O + 362 ATP + PAS_chr1-1_0424_subunit → 362 H+ + 362 Phosphate + 11 L-Glutamine + 11 L-Glutamate + 362 ADP + 8 L-Methionine + 19 L-Serine + 15 L-Alanine + 17 L-Aspartate + 11 Glycine + 21 L-Asparagine + 15 L-Arginine + 5 L-Tryptophan + 14 L-Phenylalanine + 11 L-Lysine + 10 L-Tyrosine + 22 L-Threonine + 4 L-Cysteine + 27 L-Leucine + 5 L-Histidine + 22 L-Valine + 10 L-Proline + 22 L-Isoleucine  (cytoplasm)

10938. PAS_chr1-1_0427 folding into c
   PAS_chr1-1_0427_peptide → PAS_chr1-1_0427_folding  (cytoplasm)

10939. PAS_chr1-1_0427 Misfolding
   PAS_chr1-1_0427_folding → PAS_chr1-1_0427_misfolding  (cytoplasm)

10940. PAS_chr1-1_0427 Misfolding
   PAS_chr1-1_0427_misfolding → PAS_chr1-1_0427_subunit  (cytoplasm)

10941. r_PAS_chr1-1_0427_subunit_degradation
   297 H2O + 297 ATP + PAS_chr1-1_0427_subunit → 297 H+ + 297 Phosphate + 15 L-Glutamine + 14 L-Glutamate + 297 ADP + 4 L-Methionine + 14 L-Serine + 6 L-Alanine + 12 L-Aspartate + 17 Glycine + 13 L-Asparagine + 17 L-Arginine + 2 L-Tryptophan + 6 L-Phenylalanine + 13 L-Lysine + 5 L-Tyrosine + 17 L-Threonine + 3 L-Cysteine + 32 L-Leucine + 6 L-Histidine + 8 L-Valine + 6 L-Proline + 20 L-Isoleucine  (cytoplasm)

10942. PAS_chr1-1_0428_Post_translation_PSTA_sec_RAC_complex
   PAS_chr1-1_0428_peptide → PAS_chr1-1_0428_translocate_1  (cytoplasm)

10943. PAS_chr1-1_0428_Post_translation_PSTA_sec_Ssa1_Ydj1_Snl1_complex
   H2O + ATP + PAS_chr1-1_0428_translocate_1 → H+ + Phosphate + ADP + PAS_chr1-1_0428_translocate_2  (cytoplasm)

10944. PAS_chr1-1_0428_Post_translation_PSTA_sec_SEC61SEC63C_complex
   PAS_chr1-1_0428_translocate_2 → PAS_chr1-1_0428_translocate_3  (cytoplasm)

10945. PAS_chr1-1_0430 folding into c
   PAS_chr1-1_0430_peptide → PAS_chr1-1_0430_folding  (cytoplasm)

10946. PAS_chr1-1_0430 Misfolding
   PAS_chr1-1_0430_folding → PAS_chr1-1_0430_misfolding  (cytoplasm)

10947. PAS_chr1-1_0430 Misfolding
   PAS_chr1-1_0430_misfolding → PAS_chr1-1_0430_subunit  (cytoplasm)

10948. r_PAS_chr1-1_0430_subunit_degradation
   705 H2O + 705 ATP + PAS_chr1-1_0430_subunit → 705 H+ + 705 Phosphate + 19 L-Glutamine + 33 L-Glutamate + 705 ADP + 14 L-Methionine + 39 L-Serine + 42 L-Alanine + 32 L-Aspartate + 46 Glycine + 23 L-Asparagine + 41 L-Arginine + 22 L-Phenylalanine + 22 L-Lysine + 20 L-Tyrosine + 21 L-Threonine + 12 L-Cysteine + 42 L-Leucine + 10 L-Histidine + 46 L-Valine + 24 L-Proline + 36 L-Isoleucine  (cytoplasm)

10949. PAS_chr1-1_0436 folding into c
   PAS_chr1-1_0436_peptide → PAS_chr1-1_0436_folding  (cytoplasm)

10950. PAS_chr1-1_0436 Misfolding
   PAS_chr1-1_0436_folding → PAS_chr1-1_0436_misfolding  (cytoplasm)

10951. PAS_chr1-1_0436 Misfolding
   PAS_chr1-1_0436_misfolding → PAS_chr1-1_0436_subunit  (cytoplasm)

10952. r_PAS_chr1-1_0436_subunit_degradation
   425 H2O + 425 ATP + PAS_chr1-1_0436_subunit → 425 H+ + 425 Phosphate + 8 L-Glutamine + 16 L-Glutamate + 425 ADP + 8 L-Methionine + 30 L-Serine + 34 L-Alanine + 22 L-Aspartate + 16 Glycine + 17 L-Asparagine + 22 L-Arginine + L-Tryptophan + 6 L-Phenylalanine + 16 L-Lysine + 7 L-Tyrosine + 16 L-Threonine + 7 L-Cysteine + 31 L-Leucine + 7 L-Histidine + 23 L-Valine + 9 L-Proline + 32 L-Isoleucine  (cytoplasm)

10953. PAS_chr1-1_0447_Post_translation_PSTA_sec_RAC_complex
   PAS_chr1-1_0447_peptide → PAS_chr1-1_0447_translocate_1  (cytoplasm)

10954. PAS_chr1-1_0447_Post_translation_PSTA_sec_Ssa1_Ydj1_Snl1_complex
   H2O + ATP + PAS_chr1-1_0447_translocate_1 → H+ + Phosphate + ADP + PAS_chr1-1_0447_translocate_2  (cytoplasm)

10955. PAS_chr1-1_0447_Post_translation_PSTA_sec_SEC61SEC63C_complex
   PAS_chr1-1_0447_translocate_2 → PAS_chr1-1_0447_translocate_3  (cytoplasm)

10956. PAS_chr1-1_0448 folding into c
   PAS_chr1-1_0448_peptide → PAS_chr1-1_0448_folding  (cytoplasm)

10957. PAS_chr1-1_0448 Misfolding
   PAS_chr1-1_0448_folding → PAS_chr1-1_0448_misfolding  (cytoplasm)

10958. PAS_chr1-1_0448 Misfolding
   PAS_chr1-1_0448_misfolding → PAS_chr1-1_0448_subunit  (cytoplasm)

10959. r_PAS_chr1-1_0448_subunit_degradation
   292 H2O + 292 ATP + PAS_chr1-1_0448_subunit → 292 H+ + 292 Phosphate + 14 L-Glutamine + 20 L-Glutamate + 292 ADP + 3 L-Methionine + 18 L-Serine + 16 L-Alanine + 13 L-Aspartate + 11 Glycine + 7 L-Asparagine + 21 L-Arginine + 7 L-Tryptophan + 12 L-Phenylalanine + 11 L-Lysine + 6 L-Tyrosine + 7 L-Threonine + 16 L-Leucine + 2 L-Histidine + 18 L-Valine + 14 L-Proline + 10 L-Isoleucine  (cytoplasm)

10960. PAS_chr1-1_0457 folding into c
   PAS_chr1-1_0457_peptide → PAS_chr1-1_0457_folding  (cytoplasm)

10961. PAS_chr1-1_0457 Misfolding
   PAS_chr1-1_0457_folding → PAS_chr1-1_0457_misfolding  (cytoplasm)

10962. PAS_chr1-1_0457 Misfolding
   PAS_chr1-1_0457_misfolding → PAS_chr1-1_0457_subunit  (cytoplasm)

10963. r_PAS_chr1-1_0457_subunit_degradation
   711 H2O + 711 ATP + PAS_chr1-1_0457_subunit → 711 H+ + 711 Phosphate + 15 L-Glutamine + 35 L-Glutamate + 711 ADP + 13 L-Methionine + 64 L-Serine + 22 L-Alanine + 25 L-Aspartate + 21 Glycine + 38 L-Asparagine + 39 L-Arginine + 4 L-Tryptophan + 20 L-Phenylalanine + 37 L-Lysine + 21 L-Tyrosine + 32 L-Threonine + 4 L-Cysteine + 56 L-Leucine + 12 L-Histidine + 32 L-Valine + 23 L-Proline + 35 L-Isoleucine  (cytoplasm)

10964. PAS_chr1-1_0459_Post_translation_PSTA_sec_RAC_complex
   PAS_chr1-1_0459_peptide → PAS_chr1-1_0459_translocate_1  (cytoplasm)

10965. PAS_chr1-1_0459_Post_translation_PSTA_sec_Ssa1_Ydj1_Snl1_complex
   H2O + ATP + PAS_chr1-1_0459_translocate_1 → H+ + Phosphate + ADP + PAS_chr1-1_0459_translocate_2  (cytoplasm)

10966. PAS_chr1-1_0459_Post_translation_PSTA_sec_SEC61SEC63C_complex
   PAS_chr1-1_0459_translocate_2 → PAS_chr1-1_0459_translocate_3  (cytoplasm)

10967. PAS_chr1-1_0490 folding into c
   PAS_chr1-1_0490_peptide → PAS_chr1-1_0490_folding  (cytoplasm)

10968. PAS_chr1-1_0490 Misfolding
   PAS_chr1-1_0490_folding → PAS_chr1-1_0490_misfolding  (cytoplasm)

10969. PAS_chr1-1_0490 Misfolding
   PAS_chr1-1_0490_misfolding → PAS_chr1-1_0490_subunit  (cytoplasm)

10970. r_PAS_chr1-1_0490_subunit_degradation
   452 H2O + 452 ATP + PAS_chr1-1_0490_subunit → 452 H+ + 452 Phosphate + 3 L-Glutamine + 24 L-Glutamate + 452 ADP + 6 L-Methionine + 21 L-Serine + 31 L-Alanine + 19 L-Aspartate + 30 Glycine + 14 L-Asparagine + 11 L-Arginine + 14 L-Phenylalanine + 22 L-Lysine + 12 L-Tyrosine + 14 L-Threonine + 12 L-Cysteine + 27 L-Leucine + 10 L-Histidine + 37 L-Valine + 18 L-Proline + 24 L-Isoleucine  (cytoplasm)

10971. PAS_chr1-1_0498_Post_translation_PSTA_sec_RAC_complex
   PAS_chr1-1_0498_peptide → PAS_chr1-1_0498_translocate_1  (cytoplasm)

10972. PAS_chr1-1_0498_Post_translation_PSTA_sec_Ssa1_Ydj1_Snl1_complex
   H2O + ATP + PAS_chr1-1_0498_translocate_1 → H+ + Phosphate + ADP + PAS_chr1-1_0498_translocate_2  (cytoplasm)

10973. PAS_chr1-1_0498_Post_translation_PSTA_sec_SEC61SEC63C_complex
   PAS_chr1-1_0498_translocate_2 → PAS_chr1-1_0498_translocate_3  (cytoplasm)

10974. PAS_chr1-1_0498_OG_EROG_Pmt2p_Pmt5p_Pmt1p_Pmt6p_Pmt4p_complex ER O-glycosylation
   Dolichyl phosphate D-mannose + PAS_chr1-1_0498 → Dolichyl phosphate + PAS_chr1-1_0498_OG_M1  (endoplasmic reticulum)

10975. PAS chr1-1 0498 OG M1 ERAD misfold sec Kar2p complex
   7 ATP + 7 H2O + PAS_chr1-1_0498_OG_M1 → 7 ADP + 7 Phosphate + 7 H+ + PAS_chr1-1_0498_OG_M1_misf  (endoplasmic reticulum)

10976. PAS chr1-1 0498 OG M1 ERAD2B
   PAS_chr1-1_0498_OG_M1_misf → PAS_chr1-1_0498_OG_M1_misf_G1  (endoplasmic reticulum)

10977. PAS_chr1-1_0498_OG_M1_ER no real function3
   PAS_chr1-1_0498_OG_M1_misf_G1 → PAS_chr1-1_0498_OG_M1_misf_G2  (endoplasmic reticulum)

10978. PAS_chr1-1_0498_OG_M1_ER no real function4
   PAS_chr1-1_0498_OG_M1_misf_G2 → PAS_chr1-1_0498_OG_M1_misf_G3  (endoplasmic reticulum)

10979. PAS chr1-1 0498 OG M1 GPImisfoldII
   PAS_chr1-1_0498_OG_M1_misf_G3 → PAS_chr1-1_0498_OG_M1_misf_G4  (endoplasmic reticulum)

10980. PAS chr1-1 0498 OG M1 sec Ubc6p Ubc7p Hrd1p Hrd3p Der1p complex
   PAS_chr1-1_0498_OG_M1_misf_G4 → PAS_chr1-1_0498_OG_M1_misf_G5  (endoplasmic reticulum)

10981. PAS chr1-1 0498 OG M1 ERADM2 sec Ubc6p Ubc7p Doa10p complex
   PAS_chr1-1_0498_OG_M1_misf_G4 → PAS_chr1-1_0498_OG_M1_misf_G5  (endoplasmic reticulum)

10982. PAS chr1-1 0498 OG M1 cycle accumulation
   PAS_chr1-1_0498_OG_M1_misf → PAS_chr1-1_0498_OG_M1_misf2  (endoplasmic reticulum)

10983. PAS chr1-1 0498 OG M1 cycle accumulation sec acc kar2p complex
   70 ATP + 70 H2O + PAS_chr1-1_0498_OG_M1_misf2 → 70 ADP + 70 Phosphate + 70 H+ + PAS_chr1-1_0498_OG_M1_misfolding_acc  (endoplasmic reticulum)

10984. PAS_chr1-1_0498_OG_M1_COPII_TransM_ERGL1B_sec_Sec12p_Sar1p_Sec23p_Sec24p_Bet1p_Bos1p_complex Pre budding complex forming for soluble proteins
   H2O + GTP + PAS_chr1-1_0498_OG_M1 → Phosphate + H+ + GDP + PAS_chr1-1_0498_OG_M1_COP_coated  (endoplasmic reticulum)

10985. PAS_chr1-1_0498_OG_M1_COPII_TransM_ERGL1B_sec_Sec12p_Sar1p_Shl23p_Lst1p_Bet1p_Bos1p_complex Pre budding complex forming for soluble proteins
   H2O + GTP + PAS_chr1-1_0498_OG_M1 → Phosphate + H+ + GDP + PAS_chr1-1_0498_OG_M1_COP_coated  (endoplasmic reticulum)

10986. PAS_chr1-3_0016 folding into c
   PAS_chr1-3_0016_peptide → PAS_chr1-3_0016_folding  (cytoplasm)

10987. PAS_chr1-3_0016 Misfolding
   PAS_chr1-3_0016_folding → PAS_chr1-3_0016_misfolding  (cytoplasm)

10988. PAS_chr1-3_0016 Misfolding
   PAS_chr1-3_0016_misfolding → PAS_chr1-3_0016_subunit  (cytoplasm)

10989. r_PAS_chr1-3_0016_subunit_degradation
   331 H2O + 331 ATP + PAS_chr1-3_0016_subunit → 331 H+ + 331 Phosphate + 10 L-Glutamine + 16 L-Glutamate + 331 ADP + 3 L-Methionine + 22 L-Serine + 25 L-Alanine + 11 L-Aspartate + 28 Glycine + 10 L-Asparagine + 8 L-Arginine + 2 L-Tryptophan + 10 L-Phenylalanine + 17 L-Lysine + 3 L-Tyrosine + 15 L-Threonine + 28 L-Leucine + L-Histidine + 21 L-Valine + 8 L-Proline + 18 L-Isoleucine  (cytoplasm)

10990. PAS_chr1-3_0023 folding into c
   PAS_chr1-3_0023_peptide → PAS_chr1-3_0023_folding  (cytoplasm)

10991. PAS_chr1-3_0023 Misfolding
   PAS_chr1-3_0023_folding → PAS_chr1-3_0023_misfolding  (cytoplasm)

10992. PAS_chr1-3_0023 Misfolding
   PAS_chr1-3_0023_misfolding → PAS_chr1-3_0023_subunit  (cytoplasm)

10993. r_PAS_chr1-3_0023_subunit_degradation
   859 H2O + 859 ATP + PAS_chr1-3_0023_subunit → 859 H+ + 859 Phosphate + 16 L-Glutamine + 42 L-Glutamate + 859 ADP + 9 L-Methionine + 53 L-Serine + 60 L-Alanine + 39 L-Aspartate + 43 Glycine + 25 L-Asparagine + 26 L-Arginine + 7 L-Tryptophan + 25 L-Phenylalanine + 35 L-Lysine + 15 L-Tyrosine + 44 L-Threonine + 10 L-Cysteine + 63 L-Leucine + 22 L-Histidine + 46 L-Valine + 40 L-Proline + 42 L-Isoleucine  (cytoplasm)

10994. PAS_chr1-3_0028 folding into c
   PAS_chr1-3_0028_peptide → PAS_chr1-3_0028_folding  (cytoplasm)